Transport, Peroxisomal in Homo sapiens
Subsystem of Homo sapiens (matthiaskoenig/cy3sbml), a genome-scale metabolic model of Homo sapiens. It holds 6 reactions.

reaction | equation | compartment | EC | gene rule | PMID
Xanthine diffusion in peroxisome | Xanthine [cytosol] ⇌ Xanthine [peroxisome/glyoxysome] | several | - | - | -
Urate export from peroxisome | Urate [peroxisome/glyoxysome] ⇌ Urate [cytosol] | several | - | - | -
Hypoxanthine diffusion in peroxisome | Hypoxanthine [cytosol] ⇌ Hypoxanthine [peroxisome/glyoxysome] | several | - | - | -
Superoxide anion transport via diffusion (peroxisome) | Superoxide anion [cytosol] ⇌ Superoxide anion [peroxisome/glyoxysome] | several | - | - | -
H transporter, peroxisome | H+ [cytosol] ⇌ H+ [peroxisome/glyoxysome] | several | - | - | -
H2O transport  peroxisomal | H2O [cytosol] ⇌ H2O [peroxisome/glyoxysome] | several | - | - | -